Transport, Inner Membrane in Escherichia coli str. K-12 substr. MG1655
Subsystem of m9-EX_glcr_e:10.0-EX_leu__L_e:10.0Context_Model (extrevaro/e-merlin), a genome-scale metabolic model of Escherichia coli str. K-12 substr. MG1655. It holds 132 reactions and 111 genes.
The model file names no subsystems; reactions are grouped by the subsystem or pathway that their identifiers have in BiGG, VMH, KEGG or MetaCyc, so a group may be only a fragment of its pathway.

reaction | equation | compartment | EC | gene rule | PMID
5MTRtpp: 5-Methylthio-D-ribose transport via proton symport (periplasm) | 5-Methylthio-D-ribose [cytosol] + H+ [cytosol] -> 5-Methylthio-D-ribose [periplasm] + H+ [periplasm] | several | - | - | -
ACACt2pp: Acetoacetate transport via proton symport  (periplasm) | Acetoacetate [periplasm] + H+ [periplasm] <-> Acetoacetate [cytosol] + H+ [cytosol] | several | - | atoE | -
ACSERtpp: O-Acetyl-L-serine export via facilitated transport | O-Acetyl-L-serine [cytosol] -> O-Acetyl-L-serine [periplasm] | several | - | eamA or eamB | -
ACt2rpp: Acetate reversible transport via proton symport (periplasm) | Acetate [periplasm] + H+ [periplasm] <-> Acetate [cytosol] + H+ [cytosol] | several | - | - | -
ACt4pp: Na+/Acetate symport (periplasm) | Acetate [periplasm] + Sodium [periplasm] -> Acetate [cytosol] + Sodium [cytosol] | several | - | actP | -
AKGt2rpp: 2-oxoglutarate reversible transport via symport (periplasm) | 2-Oxoglutarate [periplasm] + H+ [periplasm] <-> 2-Oxoglutarate [cytosol] + H+ [cytosol] | several | - | kgtP | -
ALAALAabcpp: D-alanyl-D-alanine (DalaDala) transport via ABC system (periplasm) | ATP C10H12N5O13P3 [cytosol] + H2O [cytosol] + D-Alanyl-D-alanine [periplasm] -> ADP C10H12N5O10P2 [cytosol] + D-Alanyl-D-alanine [cytosol] + H+ [cytosol] + Phosphate [cytosol] | several | - | (ddpF and ddpD and ddpC and ddpB and ddpA) or (dppF and dppD and dppC and dppB and dppA) | -
ADEt2rpp: Adenine transport via proton symport (reversible) (periplasm) | Adenine [periplasm] + H+ [periplasm] <-> Adenine [cytosol] + H+ [cytosol] | several | - | xanP or adeP | -
ADNt2pp_copy1: Adenosine transport in via proton symport (periplasm) | Adenosine [periplasm] + H+ [periplasm] -> Adenosine [cytosol] + H+ [cytosol] | several | - | nupC or nupG | -
ALAt2pp_copy1: L-alanine transport in via proton symport (periplasm) | L-Alanine [periplasm] + H+ [periplasm] -> L-Alanine [cytosol] + H+ [cytosol] | several | - | cycA | -
ALLabcpp: D-allose transport via ABC system (periplasm) | ATP C10H12N5O13P3 [cytosol] + H2O [cytosol] + D-Allose [periplasm] -> ADP C10H12N5O10P2 [cytosol] + D-Allose [cytosol] + H+ [cytosol] + Phosphate [cytosol] | several | - | alsC and alsA and alsB | -
ASO3t8pp: Arsenite efflux via ATP hydrolysis (periplasm) | Arsenite [cytosol] + ATP C10H12N5O13P3 [cytosol] + H2O [cytosol] -> ADP C10H12N5O10P2 [cytosol] + H+ [cytosol] + Phosphate [cytosol] + Arsenite [periplasm] | several | 3.6.3.16 | arsB | -
ASPt2_2pp: Aspartate transport via proton symport (2 H) (periplasm) | L-Aspartate [periplasm] + 2 H+ [periplasm] -> L-Aspartate [cytosol] + 2 H+ [cytosol] | several | - | dctA | -
ASPt2pp_copy1: L-aspartate transport in via proton symport (periplasm) | L-Aspartate [periplasm] + H+ [periplasm] -> L-Aspartate [cytosol] + H+ [cytosol] | several | - | gltP | -
CBL1abcpp: Cob(1)alamin transport via ABC system (periplasm) | ATP C10H12N5O13P3 [cytosol] + H2O [cytosol] + Cob(I)alamin [periplasm] -> ADP C10H12N5O10P2 [cytosol] + Cob(I)alamin [cytosol] + H+ [cytosol] + Phosphate [cytosol] | several | 3.6.3.33 | btuF and btuD and btuC | -
BALAt2pp: Beta-alanine transport in via proton symport (periplasm) | Beta-Alanine [periplasm] + H+ [periplasm] -> Beta-Alanine [cytosol] + H+ [cytosol] | several | - | cycA | -
CGLYabcpp: L-Cysteinylglycine (Cys-Gly) transport via ABC system (periplasm) | ATP C10H12N5O13P3 [cytosol] + H2O [cytosol] + Cys Gly C5H10N2O3S [periplasm] -> ADP C10H12N5O10P2 [cytosol] + Cys Gly C5H10N2O3S [cytosol] + H+ [cytosol] + Phosphate [cytosol] | several | - | dppF and dppD and dppC and dppB and dppA | -
CHLt2pp: Choline transport via proton symport (periplasm) | Choline C5H14NO [periplasm] + H+ [periplasm] -> Choline C5H14NO [cytosol] + H+ [cytosol] | several | - | betT or yeaV | -
BUTt2rpp: Butyrate transport via proton symport, reversible (periplasm) | Butyrate (n-C4:0) [periplasm] + H+ [periplasm] <-> Butyrate (n-C4:0) [cytosol] + H+ [cytosol] | several | - | atoE | -
CO2tpp: CO2 transporter via diffusion (periplasm) | CO2 [periplasm] <-> CO2 [cytosol] | several | - | none (spontaneous) | -
CYStpp: L-cysteine export via facilitated transport | L-Cysteine [cytosol] -> L-Cysteine [periplasm] | several | - | eamA or eamB | -
CYTDt2pp_copy1: Cytidine transport in via proton symport (periplasm) | Cytidine [periplasm] + H+ [periplasm] -> Cytidine [cytosol] + H+ [cytosol] | several | - | nupC or nupG | -
CYTDt2pp_copy2: Cytidine transport in via proton symport (periplasm) | Cytidine [periplasm] + H+ [periplasm] <-> Cytidine [cytosol] + H+ [cytosol] | several | - | xapB | -
DADNt2pp: Deoxyadenosine transport in via proton symport (periplasm) | Deoxyadenosine [periplasm] + H+ [periplasm] -> Deoxyadenosine [cytosol] + H+ [cytosol] | several | - | nupC or nupG | -
DALAt2pp: D-alanine transport in via proton symport (periplasm) | D-Alanine [periplasm] + H+ [periplasm] -> D-Alanine [cytosol] + H+ [cytosol] | several | - | cycA | -
DCYTt2pp: Deoxycytidine transport in via proton symport (periplasm) | Deoxycytidine [periplasm] + H+ [periplasm] -> Deoxycytidine [cytosol] + H+ [cytosol] | several | - | nupC or nupG | -
DGSNt2pp: Deoxyguanosine transport in via proton symport (periplasm) | Deoxyguanosine [periplasm] + H+ [periplasm] -> Deoxyguanosine [cytosol] + H+ [cytosol] | several | - | nupG | -
ARBabcpp: L-arabinose transport via ABC system (periplasm) | ATP C10H12N5O13P3 [cytosol] + H2O [cytosol] + L-Arabinose [periplasm] -> ADP C10H12N5O10P2 [cytosol] + L-Arabinose [cytosol] + H+ [cytosol] + Phosphate [cytosol] | several | 3.6.3.17 | araG and araF and araH | -
DSERt2pp: D-serine transport in via proton symport (periplasm) | H+ [periplasm] + D-Serine [periplasm] -> H+ [cytosol] + D-Serine [cytosol] | several | - | cycA | -
DINSt2pp: Deoxyinosine transport in via proton symport (periplasm) | Deoxyinosine [periplasm] + H+ [periplasm] -> Deoxyinosine [cytosol] + H+ [cytosol] | several | - | nupG | -
DURIt2pp: Deoxyuridine transport in via proton symport (periplasm) | Deoxyuridine [periplasm] + H+ [periplasm] -> Deoxyuridine [cytosol] + H+ [cytosol] | several | - | nupC or nupG | -
ETOHtrpp: Ethanol reversible transport via diffusion (periplasm) | Ethanol [periplasm] <-> Ethanol [cytosol] | several | - | none (spontaneous) | -
F6Pt6_2pp: Fructose-6-phosphate transport via phosphate antiport (periplasm) | 2 Phosphate [cytosol] + D-Fructose 6-phosphate [periplasm] -> D-Fructose 6-phosphate [cytosol] + 2 Phosphate [periplasm] | several | - | uhpT | -
FRUURt2rpp: D-fructuronate transport via proton symport, reversible (periplasm) | H+ [periplasm] + D-Fructuronate [periplasm] <-> D-Fructuronate [cytosol] + H+ [cytosol] | several | - | gntP | -
FUCtpp: L-fucose transport via proton symport (periplasm) | H+ [periplasm] + L-Fucose [periplasm] <-> L-Fucose [cytosol] + H+ [cytosol] | several | - | fucP | -
FUMt2_2pp: Fumarate transport via proton symport (2 H) (periplasm) | 2 H+ [periplasm] + Fumarate [periplasm] -> Fumarate [cytosol] + 2 H+ [cytosol] | several | - | dctA | -
FUMt2_3pp: Fumarate transport via proton symport (3 H) (periplasm) | 3 H+ [periplasm] + Fumarate [periplasm] -> Fumarate [cytosol] + 3 H+ [cytosol] | several | - | dcuC or dcuB or dcuA | -
G6Pt6_2pp: Glucose-6-phosphate transport via phosphate antiport (periplasm) | 2 Phosphate [cytosol] + D-Glucose 6-phosphate [periplasm] -> D-Glucose 6-phosphate [cytosol] + 2 Phosphate [periplasm] | several | - | uhpT | -
GLCNt2rpp: D-gluconate transport via proton symport, reversible (periplasm) | D-Gluconate [periplasm] + H+ [periplasm] <-> D-Gluconate [cytosol] + H+ [cytosol] | several | - | gntT or idnT or gntP or gntU | -
GALCTNLt2pp: L-galactonate transport via proton symport (periplasm) | L-Galactonate [periplasm] + H+ [periplasm] -> L-Galactonate [cytosol] + H+ [cytosol] | several | - | lgoT | -
GALCTt2rpp: D-galactarte transport via proton symport, reversible (periplasm) | D-Galactarate [periplasm] + H+ [periplasm] <-> D-Galactarate [cytosol] + H+ [cytosol] | several | - | gudP or garP | -
GLCRt2rpp: D-glucarate transport via proton symport, reversible (periplasm) | D-Glucarate [periplasm] + H+ [periplasm] <-> D-Glucarate [cytosol] + H+ [cytosol] | several | - | gudP or garP | -
GLCabcpp: D-glucose transport via ABC system (periplasm) | ATP C10H12N5O13P3 [cytosol] + H2O [cytosol] + D-Glucose [periplasm] -> ADP C10H12N5O10P2 [cytosol] + D-Glucose [cytosol] + H+ [cytosol] + Phosphate [cytosol] | several | 3.6.3.17 | mglC and mglA and mglB | -
GLCptspp: D-glucose transport via PEP:Pyr PTS (periplasm) | Phosphoenolpyruvate [cytosol] + D-Glucose [periplasm] -> D-Glucose 6-phosphate [cytosol] + Pyruvate [cytosol] | several | - | (ptsG and ptsH and ptsI and crr) or (malX and ptsH and ptsI and crr) or (manX and manY and manZ and ptsH and ptsI) | -
GALabcpp: D-galactose transport via ABC system (periplasm) | ATP C10H12N5O13P3 [cytosol] + H2O [cytosol] + D-Galactose [periplasm] -> ADP C10H12N5O10P2 [cytosol] + D-Galactose [cytosol] + H+ [cytosol] + Phosphate [cytosol] | several | 3.6.3.17 | (mglC and mglA and mglB) or (ytfQ and ytfT and yjfF and ytfR) | -
GAM6Pt6_2pp: D-Glucosamine 6-phosphate transport via phosphate antiport (periplasm) | 2 Phosphate [cytosol] + D-Glucosamine 6-phosphate [periplasm] -> D-Glucosamine 6-phosphate [cytosol] + 2 Phosphate [periplasm] | several | - | uhpT | -
GLUt2rpp: L-glutamate transport via proton symport, reversible (periplasm) | L-Glutamate [periplasm] + H+ [periplasm] <-> L-Glutamate [cytosol] + H+ [cytosol] | several | - | gltP | -
GLUt4pp: Na+/glutamate symport (periplasm) | L-Glutamate [periplasm] + Sodium [periplasm] -> L-Glutamate [cytosol] + Sodium [cytosol] | several | - | gltS | -
GLYALDtpp: Glyceraldehyde facilitated diffusion (periplasm) | D-Glyceraldehyde [periplasm] <-> D-Glyceraldehyde [cytosol] | several | - | glpF | -
GLYBt2pp: Glycine betaine transport via proton symport (periplasm) | Glycine betaine [periplasm] + H+ [periplasm] -> Glycine betaine [cytosol] + H+ [cytosol] | several | - | yeaV or proP | -
GLYC3Pt6pp: Glycerol-3-phosphate : phosphate antiporter (periplasm) | Phosphate [cytosol] + Glycerol 3-phosphate [periplasm] -> Glycerol 3-phosphate [cytosol] + Phosphate [periplasm] | several | - | glpT | -
GLYCAt2rpp: D-glycerate transport via proton symport, reversible (periplasm) | (R)-Glycerate [periplasm] + H+ [periplasm] <-> (R)-Glycerate [cytosol] + H+ [cytosol] | several | - | gudP or garP | -
H2Otpp: H2O transport via diffusion (periplasm) | H2O [periplasm] <-> H2O [cytosol] | several | - | aqpZ (can also be spontaneous) | -
GLYCLTt2rpp: Glycolate transport via proton symport, reversible (periplasm) | Glycolate C2H3O3 [periplasm] + H+ [periplasm] <-> Glycolate C2H3O3 [cytosol] + H+ [cytosol] | several | - | glcA or lldP | -
GLYCLTt4pp: Glycolate transport via sodium symport (periplasm) | Glycolate C2H3O3 [periplasm] + Sodium [periplasm] -> Glycolate C2H3O3 [cytosol] + Sodium [cytosol] | several | - | actP | -
GLYCtpp: Glycerol transport via channel (periplasm) | Glycerol [cytosol] <-> Glycerol [periplasm] | several | - | glpF (can also be spontaneous) | -
GLYt2pp_copy1: Glycine transport in via proton symport (periplasm) | Glycine [periplasm] + H+ [periplasm] -> Glycine [cytosol] + H+ [cytosol] | several | - | yeaV or cycA | -
GLYt2pp_copy2: Glycine transport in via proton symport (periplasm) | Glycine [periplasm] + H+ [periplasm] <-> Glycine [cytosol] + H+ [cytosol] | several | - | - | -
GLYt4pp: Glycine transport in via sodium symport (periplasm) | Glycine [periplasm] + Sodium [periplasm] -> Glycine [cytosol] + Sodium [cytosol] | several | - | yaaJ | -
HEXt2rpp: Hexanoate transport via proton symport, reversible (periplasm) | H+ [periplasm] + Hexanoate (n-C6:0) [periplasm] <-> H+ [cytosol] + Hexanoate (n-C6:0) [cytosol] | several | - | atoE | -
GSNt2pp: Guanosine transport in via proton symport (periplasm) | Guanosine [periplasm] + H+ [periplasm] -> Guanosine [cytosol] + H+ [cytosol] | several | - | nupG | -
GTHRDabcpp: Reduced glutathione via ABC system (periplasm) | ATP C10H12N5O13P3 [cytosol] + H2O [cytosol] + Reduced glutathione [periplasm] -> ADP C10H12N5O10P2 [cytosol] + Reduced glutathione [cytosol] + H+ [cytosol] + Phosphate [cytosol] | several | - | gsiA and gsiB and gsiC and gsiD | -
K2L4Aabcpp: KDO(2)-lipid IV A transport via ABC system (periplasm) | ATP C10H12N5O13P3 [cytosol] + H2O [cytosol] + KDO(2)-lipid IV(A) [cytosol] -> ADP C10H12N5O10P2 [cytosol] + H+ [cytosol] + Phosphate [cytosol] + KDO(2)-lipid IV(A) [periplasm] | several | - | msbA | -
LALADGLUtpp: L-alanyl-D-glutamate transport in via proton symport (periplasm) | L-alanine-D-glutamate [periplasm] + H+ [periplasm] -> L-alanine-D-glutamate [cytosol] + H+ [cytosol] | several | - | dtpD or dtpA or dtpB or dtpC | -
LALALGLUtpp: L-alanyl-L-glutamate transport in via proton symport (periplasm) | L-alanine-L-glutamate [periplasm] + H+ [periplasm] -> L-alanine-L-glutamate [cytosol] + H+ [cytosol] | several | - | dtpD or dtpA or dtpB or dtpC | -
INDOLEt2rpp: Indole transport via proton symport, reversible (periplasm) | H+ [periplasm] + Indole [periplasm] <-> H+ [cytosol] + Indole [cytosol] | several | - | mtr | -
LCTStpp: Lactose transport via proton symport (periplasm) | H+ [periplasm] + Lactose C12H22O11 [periplasm] <-> Lactose C12H22O11 [cytosol] + H+ [cytosol] | several | - | lacY | -
INSt2pp_copy1: Inosine transport in via proton symport (periplasm) | H+ [periplasm] + Inosine [periplasm] -> H+ [cytosol] + Inosine [cytosol] | several | - | nupG | -
LEUt2rpp: L-leucine reversible transport via proton symport (periplasm) | H+ [periplasm] + L-Leucine [periplasm] <-> L-Leucine [cytosol] + H+ [cytosol] | several | - | brnQ | -
MALDt2_2pp: D-Malate transport via proton symport (2 H) (periplasm) | 2 H+ [periplasm] + D-Malate [periplasm] -> D-Malate [cytosol] + 2 H+ [cytosol] | several | - | dctA | -
MEOHtrpp: Methanol reversible transport via diffusion (periplasm) | Methanol [periplasm] <-> Methanol [cytosol] | several | - | none (spontaneous) | -
MALt2_2pp: Malate transport via proton symport (2 H) (periplasm) | 2 H+ [periplasm] + L-Malate [periplasm] -> L-Malate [cytosol] + 2 H+ [cytosol] | several | - | dctA | -
MAN6Pt6_2pp: Mannose-6-phosphate transport via phosphate antiport (periplasm) | 2 Phosphate [cytosol] + D-Mannose 6-phosphate [periplasm] -> D-Mannose 6-phosphate [cytosol] + 2 Phosphate [periplasm] | several | - | uhpT | -
METabcpp: L-methionine transport via ABC system (periplasm) | ATP C10H12N5O13P3 [cytosol] + H2O [cytosol] + L-Methionine [periplasm] -> ADP C10H12N5O10P2 [cytosol] + H+ [cytosol] + L-Methionine [cytosol] + Phosphate [cytosol] | several | - | metQ and metI and metN | -
OROTt2_2pp: Orotate transport via proton symport (2 H) (periplasm) | 2 H+ [periplasm] + Orotate C5H3N2O4 [periplasm] -> 2 H+ [cytosol] + Orotate C5H3N2O4 [cytosol] | several | - | dctA | -
PA120abcpp: Phosphatidate transport via ABC system (n-C12:0, periplasm) | ATP C10H12N5O13P3 [cytosol] + H2O [cytosol] + 1,2-didodecanoyl-sn-glycerol 3-phosphate [cytosol] -> ADP C10H12N5O10P2 [cytosol] + H+ [cytosol] + Phosphate [cytosol] + 1,2-didodecanoyl-sn-glycerol 3-phosphate [periplasm] | several | - | msbA | -
PA140abcpp: Phosphatidate transport via ABC system (n-C14:0, periplasm) | ATP C10H12N5O13P3 [cytosol] + H2O [cytosol] + 1,2-ditetradecanoyl-sn-glycerol 3-phosphate [cytosol] -> ADP C10H12N5O10P2 [cytosol] + H+ [cytosol] + Phosphate [cytosol] + 1,2-ditetradecanoyl-sn-glycerol 3-phosphate [periplasm] | several | - | msbA | -
PA141abcpp: Phosphatidate transport via ABC system (n-C14:1, periplasm) | ATP C10H12N5O13P3 [cytosol] + H2O [cytosol] + 1,2-ditetradec-7-enoyl-sn-glycerol 3-phosphate [cytosol] -> ADP C10H12N5O10P2 [cytosol] + H+ [cytosol] + Phosphate [cytosol] + 1,2-ditetradec-7-enoyl-sn-glycerol 3-phosphate [periplasm] | several | - | msbA | -
PA160abcpp: Phosphatidate transport via ABC system (n-C16:0, periplasm) | ATP C10H12N5O13P3 [cytosol] + H2O [cytosol] + 1,2-dihexadecanoyl-sn-glycerol 3-phosphate [cytosol] -> ADP C10H12N5O10P2 [cytosol] + H+ [cytosol] + Phosphate [cytosol] + 1,2-dihexadecanoyl-sn-glycerol 3-phosphate [periplasm] | several | - | msbA | -
PA161abcpp: Phosphatidate transport via ABC system (n-C16:1, periplasm) | ATP C10H12N5O13P3 [cytosol] + H2O [cytosol] + 1,2-dihexadec-9-enoyl-sn-glycerol 3-phosphate [cytosol] -> ADP C10H12N5O10P2 [cytosol] + H+ [cytosol] + Phosphate [cytosol] + 1,2-dihexadec-9-enoyl-sn-glycerol 3-phosphate [periplasm] | several | - | msbA | -
PA180abcpp: Phosphatidate transport via ABC system (n-C18:0, periplasm) | ATP C10H12N5O13P3 [cytosol] + H2O [cytosol] + 1,2-dioctadecanoyl-sn-glycerol 3-phosphate [cytosol] -> ADP C10H12N5O10P2 [cytosol] + H+ [cytosol] + Phosphate [cytosol] + 1,2-dioctadecanoyl-sn-glycerol 3-phosphate [periplasm] | several | - | msbA | -
PA181abcpp: Phosphatidate transport via ABC system (n-C18:1, periplasm) | ATP C10H12N5O13P3 [cytosol] + H2O [cytosol] + 1,2-dioctadec-11-enoyl-sn-glycerol 3-phosphate [cytosol] -> ADP C10H12N5O10P2 [cytosol] + H+ [cytosol] + Phosphate [cytosol] + 1,2-dioctadec-11-enoyl-sn-glycerol 3-phosphate [periplasm] | several | - | msbA | -
PE120abcpp: Phosphatidylethanolamine transport via ABC system (n-C12:0, periplasm) | ATP C10H12N5O13P3 [cytosol] + H2O [cytosol] + Phosphatidylethanolamine (didodecanoyl, n-C12:0) [cytosol] -> ADP C10H12N5O10P2 [cytosol] + H+ [cytosol] + Phosphate [cytosol] + Phosphatidylethanolamine (didodecanoyl, n-C12:0) [periplasm] | several | - | msbA | -
PE140abcpp: Phosphatidylethanolamine transport via ABC system (n-C14:0, periplasm) | ATP C10H12N5O13P3 [cytosol] + H2O [cytosol] + Phosphatidylethanolamine (ditetradecanoyl, n-C14:0) [cytosol] -> ADP C10H12N5O10P2 [cytosol] + H+ [cytosol] + Phosphate [cytosol] + Phosphatidylethanolamine (ditetradecanoyl, n-C14:0) [periplasm] | several | - | msbA | -
PE141abcpp: Phosphatidylethanolamine transport via ABC system (n-C14:1, periplasm) | ATP C10H12N5O13P3 [cytosol] + H2O [cytosol] + Phosphatidylethanolamine (ditetradec-7-enoyl, n-C14:1) [cytosol] -> ADP C10H12N5O10P2 [cytosol] + H+ [cytosol] + Phosphate [cytosol] + Phosphatidylethanolamine (ditetradec-7-enoyl, n-C14:1) [periplasm] | several | - | msbA | -
PG120abcpp: Phosphatidylglycerol transport via ABC system (n-C12:0, periplasm) | ATP C10H12N5O13P3 [cytosol] + H2O [cytosol] + Phosphatidylglycerol (didodecanoyl, n-C12:0) [cytosol] -> ADP C10H12N5O10P2 [cytosol] + H+ [cytosol] + Phosphate [cytosol] + Phosphatidylglycerol (didodecanoyl, n-C12:0) [periplasm] | several | - | msbA | -
PG140abcpp: Phosphatidylglycerol transport via ABC system (n-C14:0, periplasm) | ATP C10H12N5O13P3 [cytosol] + H2O [cytosol] + Phosphatidylglycerol (ditetradecanoyl, n-C14:0) [cytosol] -> ADP C10H12N5O10P2 [cytosol] + H+ [cytosol] + Phosphate [cytosol] + Phosphatidylglycerol (ditetradecanoyl, n-C14:0) [periplasm] | several | - | msbA | -
PG141abcpp: Phosphatidylglycerol transport via ABC system (n-C14:1, periplasm) | ATP C10H12N5O13P3 [cytosol] + H2O [cytosol] + Phosphatidylglycerol (ditetradec-7-enoyl, n-C14:1) [cytosol] -> ADP C10H12N5O10P2 [cytosol] + H+ [cytosol] + Phosphate [cytosol] + Phosphatidylglycerol (ditetradec-7-enoyl, n-C14:1) [periplasm] | several | - | msbA | -
PG160abcpp: Phosphatidylglycerol transport via ABC system (n-C16:0, periplasm) | ATP C10H12N5O13P3 [cytosol] + H2O [cytosol] + Phosphatidylglycerol (dihexadecanoyl, n-C16:0) [cytosol] -> ADP C10H12N5O10P2 [cytosol] + H+ [cytosol] + Phosphate [cytosol] + Phosphatidylglycerol (dihexadecanoyl, n-C16:0) [periplasm] | several | - | msbA | -
PG161abcpp: Phosphatidylglycerol transport via ABC system (n-C16:1, periplasm) | ATP C10H12N5O13P3 [cytosol] + H2O [cytosol] + Phosphatidylglycerol (dihexadec-9-enoyl, n-C16:1) [cytosol] -> ADP C10H12N5O10P2 [cytosol] + H+ [cytosol] + Phosphate [cytosol] + Phosphatidylglycerol (dihexadec-9-enoyl, n-C16:1) [periplasm] | several | - | msbA | -
PE160abcpp: Phosphatidylethanolamine transport via ABC system (n-C16:0, periplasm) | ATP C10H12N5O13P3 [cytosol] + H2O [cytosol] + Phosphatidylethanolamine (dihexadecanoyl, n-C16:0) [cytosol] -> ADP C10H12N5O10P2 [cytosol] + H+ [cytosol] + Phosphate [cytosol] + Phosphatidylethanolamine (dihexadecanoyl, n-C16:0) [periplasm] | several | - | msbA | -
PE161abcpp: Phosphatidylethanolamine transport via ABC system (n-C16:1, periplasm) | ATP C10H12N5O13P3 [cytosol] + H2O [cytosol] + Phosphatidylethanolamine (dihexadec-9enoyl, n-C16:1) [cytosol] -> ADP C10H12N5O10P2 [cytosol] + H+ [cytosol] + Phosphate [cytosol] + Phosphatidylethanolamine (dihexadec-9enoyl, n-C16:1) [periplasm] | several | - | msbA | -
PG180abcpp: Phosphatidylglycerol transport via ABC system (n-C18:0, periplasm) | ATP C10H12N5O13P3 [cytosol] + H2O [cytosol] + Phosphatidylglycerol (dioctadecanoyl, n-C18:0) [cytosol] -> ADP C10H12N5O10P2 [cytosol] + H+ [cytosol] + Phosphate [cytosol] + Phosphatidylglycerol (dioctadecanoyl, n-C18:0) [periplasm] | several | - | msbA | -
PG181abcpp: Phosphatidylglycerol transport via ABC system (n-C18:1, periplasm) | ATP C10H12N5O13P3 [cytosol] + H2O [cytosol] + Phosphatidylglycerol (dioctadec-11-enoyl, n-C18:1) [cytosol] -> ADP C10H12N5O10P2 [cytosol] + H+ [cytosol] + Phosphate [cytosol] + Phosphatidylglycerol (dioctadec-11-enoyl, n-C18:1) [periplasm] | several | - | msbA | -
PE180abcpp: Phosphatidylethanolamine transport via ABC system (n-C18:0, periplasm) | ATP C10H12N5O13P3 [cytosol] + H2O [cytosol] + Phosphatidylethanolamine (dioctadecanoyl, n-C18:0) [cytosol] -> ADP C10H12N5O10P2 [cytosol] + H+ [cytosol] + Phosphate [cytosol] + Phosphatidylethanolamine (dioctadecanoyl, n-C18:0) [periplasm] | several | - | msbA | -
PE181abcpp: Phosphatidylethanolamine transport via ABC system (n-C18:1, periplasm) | ATP C10H12N5O13P3 [cytosol] + H2O [cytosol] + Phosphatidylethanolamine (dioctadec-11-enoyl, n-C18:1) [cytosol] -> ADP C10H12N5O10P2 [cytosol] + H+ [cytosol] + Phosphate [cytosol] + Phosphatidylethanolamine (dioctadec-11-enoyl, n-C18:1) [periplasm] | several | - | msbA | -
PGP120abcpp: Phosphatidylglycerophosphate transport via ABC system (n-C12:0, periplasm) | ATP C10H12N5O13P3 [cytosol] + H2O [cytosol] + Phosphatidylglycerophosphate (didodecanoyl, n-C12:0) [cytosol] -> ADP C10H12N5O10P2 [cytosol] + H+ [cytosol] + Phosphate [cytosol] + Phosphatidylglycerophosphate (didodecanoyl, n-C12:0) [periplasm] | several | - | msbA | -
PGP140abcpp: Phosphatidylglycerophosphate transport via ABC system (n-C14:0, periplasm) | ATP C10H12N5O13P3 [cytosol] + H2O [cytosol] + Phosphatidylglycerophosphate (ditetradecanoyl, n-C14:0) [cytosol] -> ADP C10H12N5O10P2 [cytosol] + H+ [cytosol] + Phosphate [cytosol] + Phosphatidylglycerophosphate (ditetradecanoyl, n-C14:0) [periplasm] | several | - | msbA | -
PGP141abcpp: Phosphatidylglycerophosphate transport via ABC system (n-C14:1, periplasm) | ATP C10H12N5O13P3 [cytosol] + H2O [cytosol] + Phosphatidylglycerophosphate (ditetradec-7-enoyl, n-C14:1) [cytosol] -> ADP C10H12N5O10P2 [cytosol] + H+ [cytosol] + Phosphate [cytosol] + Phosphatidylglycerophosphate (ditetradec-7-enoyl, n-C14:1) [periplasm] | several | - | msbA | -
PGP160abcpp: Phosphatidylglycerophosphate transport via ABC system (n-C16:0, periplasm) | ATP C10H12N5O13P3 [cytosol] + H2O [cytosol] + Phosphatidylglycerophosphate (dihexadecanoyl, n-C16:0) [cytosol] -> ADP C10H12N5O10P2 [cytosol] + H+ [cytosol] + Phosphate [cytosol] + Phosphatidylglycerophosphate (dihexadecanoyl, n-C16:0) [periplasm] | several | - | msbA | -
PGP161abcpp: Phosphatidylglycerophosphate transport via ABC system (n-C16:1, periplasm) | ATP C10H12N5O13P3 [cytosol] + H2O [cytosol] + Phosphatidylglycerophosphate (dihexadec-9-enoyl, n-C16:1) [cytosol] -> ADP C10H12N5O10P2 [cytosol] + H+ [cytosol] + Phosphate [cytosol] + Phosphatidylglycerophosphate (dihexadec-9-enoyl, n-C16:1) [periplasm] | several | - | msbA | -
PGP180abcpp: Phosphatidylglycerophosphate transport via ABC system (n-C18:0, periplasm) | ATP C10H12N5O13P3 [cytosol] + H2O [cytosol] + Phosphatidylglycerophosphate (dioctadecanoyl, n-C18:0) [cytosol] -> ADP C10H12N5O10P2 [cytosol] + H+ [cytosol] + Phosphate [cytosol] + Phosphatidylglycerophosphate (dioctadecanoyl, n-C18:0) [periplasm] | several | - | msbA | -
PGP181abcpp: Phosphatidylglycerophosphate transport via ABC system (n-C18:1, periplasm) | ATP C10H12N5O13P3 [cytosol] + H2O [cytosol] + Phosphatidylglycerophosphate (dioctadec-11-enoyl, n-C18:1) [cytosol] -> ADP C10H12N5O10P2 [cytosol] + H+ [cytosol] + Phosphate [cytosol] + Phosphatidylglycerophosphate (dioctadec-11-enoyl, n-C18:1) [periplasm] | several | - | msbA | -
PHEt2rpp: L-phenylalanine reversible transport via proton symport (periplasm) | H+ [periplasm] + L-Phenylalanine [periplasm] <-> H+ [cytosol] + L-Phenylalanine [cytosol] | several | - | aroP or pheP or yddG | -
LYSt3pp: L-lysine transport out via proton antiport (cytoplasm to periplasm) | L-Lysine [cytosol] + H+ [periplasm] -> H+ [cytosol] + L-Lysine [periplasm] | several | - | argO | -
PROGLYabcpp: L-Prolinylglycine (Pro-Gly) transport via ABC system (periplasm) | ATP C10H12N5O13P3 [cytosol] + H2O [cytosol] + L-Prolinylglycine [periplasm] -> ADP C10H12N5O10P2 [cytosol] + H+ [cytosol] + Phosphate [cytosol] + L-Prolinylglycine [cytosol] | several | - | dppF and dppD and dppC and dppB and dppA | -
SBTptspp: D-sorbitol transport via PEP:Pyr PTS (periplasm) | Phosphoenolpyruvate [cytosol] + D-Sorbitol [periplasm] -> Pyruvate [cytosol] + D-Sorbitol 6-phosphate [cytosol] | several | - | ptsH and ptsI and srlA and srlE and srlB | -
PTRCORNt7pp: Putrescine/ornithine antiporter (periplasm) | Ornithine [cytosol] + Putrescine [periplasm] <-> Putrescine [cytosol] + Ornithine [periplasm] | several | - | potE | -
ARGORNt7pp: Arginine/ornithine antiporter (periplasm) | Ornithine [cytosol] + L-Arginine [periplasm] <-> L-Arginine [cytosol] + Ornithine [periplasm] | several | - | ydgI | -
ARGAGMt7pp: Arginine/agmatine antiport (periplasm) | Agmatine [cytosol] + L-Arginine [periplasm] <-> L-Arginine [cytosol] + Agmatine [periplasm] | several | - | adiC | -
ARGt3pp: L-arginine transport out via proton antiport (cytoplasm to periplasm) | L-Arginine [cytosol] + H+ [periplasm] -> H+ [cytosol] + L-Arginine [periplasm] | several | - | argO | -
SERt2rpp: L-serine reversible transport via proton symport (periplasm) | H+ [periplasm] + L-Serine [periplasm] <-> H+ [cytosol] + L-Serine [cytosol] | several | - | sdaC or tdcC | -
SERt4pp: L-serine via sodium symport (periplasm) | Sodium [periplasm] + L-Serine [periplasm] -> Sodium [cytosol] + L-Serine [cytosol] | several | - | sstT | -
PTRCt2pp: Putrescine transport in via proton symport | H+ [periplasm] + Putrescine [periplasm] -> H+ [cytosol] + Putrescine [cytosol] | several | - | potE or puuP | -
THMDt2pp_copy1: Thymidine transport in via proton symport (periplasm) | H+ [periplasm] + Thymidine C10H14N2O5 [periplasm] -> H+ [cytosol] + Thymidine C10H14N2O5 [cytosol] | several | - | nupC or nupG | -
TRPt2rpp: L-tryptophan reversible transport via proton symport (periplasm) | H+ [periplasm] + L-Tryptophan [periplasm] <-> H+ [cytosol] + L-Tryptophan [cytosol] | several | - | aroP or yddG or mtr or tnaB | -
TYRt2rpp: L-tyrosine reversible transport via proton symport (periplasm) | H+ [periplasm] + L-Tyrosine [periplasm] <-> H+ [cytosol] + L-Tyrosine [cytosol] | several | - | aroP or pheP or yddG or tyrP | -
URIt2pp_copy1: Uridine transport in via proton symport (periplasm) | H+ [periplasm] + Uridine [periplasm] -> H+ [cytosol] + Uridine [cytosol] | several | - | nupC or nupG | -
RIBabcpp: D-ribose transport via ABC system (periplasm) | ATP C10H12N5O13P3 [cytosol] + H2O [cytosol] + D-Ribose [periplasm] -> ADP C10H12N5O10P2 [cytosol] + H+ [cytosol] + Phosphate [cytosol] + D-Ribose [cytosol] | several | 3.6.3.17 | (alsC and alsA and alsB) or (rbsD and rbsA and rbsC and rbsB) or (ytfQ and ytfT and yjfF and ytfR) | -
URAt2pp_copy2: Uracil transport in via proton symport (periplasm) | H+ [periplasm] + Uracil [periplasm] <-> H+ [cytosol] + Uracil [cytosol] | several | - | rutG | -
UREAtpp: Urea transport via facilitate diffusion (periplasm) | Urea CH4N2O [periplasm] <-> Urea CH4N2O [cytosol] | several | - | glpF | -
CITt7pp: Citrate transport via succinate antiport (periplasm) | Succinate [cytosol] + Citrate [periplasm] -> Citrate [cytosol] + Succinate [periplasm] | several | - | citT | -
SUCCt2_2pp: Succinate transport via proton symport (2 H) (periplasm) | 2 H+ [periplasm] + Succinate [periplasm] -> 2 H+ [cytosol] + Succinate [cytosol] | several | - | dctA | -
SUCASPtpp: Succinate:aspartate antiporter (periplasm) | Succinate [cytosol] + L-Aspartate [periplasm] -> L-Aspartate [cytosol] + Succinate [periplasm] | several | - | dcuC or dcuB or dcuA | - Closed in the default model.
SUCCt3pp: Succinate transport out via proton antiport (periplasm) | Succinate [cytosol] + H+ [periplasm] -> H+ [cytosol] + Succinate [periplasm] | several | - | - | -
SUCFUMtpp: Succinate:fumarate antiporter (periplasm) | Succinate [cytosol] + Fumarate [periplasm] -> Fumarate [cytosol] + Succinate [periplasm] | several | - | dcuC or dcuB or dcuA | - Closed in the default model.
SUCMALtpp: Succinate:malate antiporter (periplasm) | Succinate [cytosol] + L-Malate [periplasm] -> L-Malate [cytosol] + Succinate [periplasm] | several | - | dcuC or dcuB or dcuA | - Closed in the default model.
FORt2pp: Formate transport via proton symport (uptake only, periplasm) | H+ [periplasm] + Formate [periplasm] -> Formate [cytosol] + H+ [cytosol] | several | - | focA or focB | -
FORtppi: Formate transport via diffusion (cytoplasm to periplasm) | Formate [cytosol] -> Formate [periplasm] | several | - | focA or focB | -
THRt2pp: L-threonine efflux transport via proton antiport (periplasm) | L-Threonine [cytosol] + H+ [periplasm] -> H+ [cytosol] + L-Threonine [periplasm] | several | - | rhtA or rhtC | -
THRt2rpp: L-threonine reversible transport via proton symport (periplasm) | H+ [periplasm] + L-Threonine [periplasm] <-> H+ [cytosol] + L-Threonine [cytosol] | several | - | tdcC | -
THRt4pp: L-threonine  via sodium symport (periplasm) | Sodium [periplasm] + L-Threonine [periplasm] -> Sodium [cytosol] + L-Threonine [cytosol] | several | - | sstT | -